Ribosome biogenesis in eukaryotes - Pseudomonas chlororaphis subsp. piscium
KEGG pathway pchp03008
Organism: Pseudomonas chlororaphis subsp. piscium (Prokaryotes > Bacteria > other Gammaproteobacteria > Pseudomonas)
Projected from a reference pathway through KEGG orthologs, so not all of it need apply to this organism.
Only part of this genome's gene assignments is listed here.
Class: Genetic Information Processing > Translation

Genes
* C4K32_1141: ribonuclease III [K03685; EC 3.1.26.3]
* C4K32_0764: RIO kinase 1 [K07178; EC 2.7.11.1]
* C4K32_0567: oligoribonuclease [K13288; EC 3.1.-.-]
